Reactions with no subsystem in Frankia sp. (strain EuI1c) (part 6 of 7)
Subsystem of Path2Models BMID000000140209, a genome-scale metabolic model of Frankia sp. (strain EuI1c). It holds 758 reactions and 982 genes.

540. 3-Hydroxy-2-methylpropanoyl-CoA hydrolase, EC 3.1.2.4
   H(+) + CoA + 3-hydroxy-2-isobutyrate <-> 3-hydroxy-2-methylpropanoyl-CoA(4-) + H2O  (intracellular)
   Genes: MetaCyc_GHN6_3527_MONOMER
   KEGG R03352

541. RXN-13826
   precorrin-7: C44H52N4O14 + S-adenosyl-L-methionine <-> precorrin-8X(7-) + S-adenosyl-L-homocysteine + 2 H(+)  (intracellular)
   Genes: MetaCyc_GHN6_480_MONOMER

542. MNXR5286_i, EC 2.1.1.107
   H(+) + 2 S-adenosyl-L-homocysteine + precorrin-2(7-) <-> 2 S-adenosyl-L-methionine + uroporphyrinogen III(8-)  (intracellular)
   Genes: MetaCyc_GHN6_6060_MONOMER

543. MNXR49698_i, EC 2.1.1.-
   S-adenosyl-L-homocysteine + a methylated methyl acceptor <-> S-adenosyl-L-methionine + a demethylated methyl acceptor  (intracellular)

544. MNXR24306_i, EC 3.1.26.12
   a polycistronic tRNA precursor <-> a polycistronic tRNA precursor + a tRNA precursor with a 5' extension and a long 3' trailer  (intracellular)

545. MNXR444_i, EC 4.2.1.3
   H2O + cis-aconitate(3-) <-> D-threo-isocitrate(3-)  (intracellular)

546. RXN-14047
   citrate <-> D-threo-isocitrate(3-)  (intracellular)
   Genes: MetaCyc_GHN6_2285_MONOMER

547. MNXR22237_i, EC 3.1.1.1
   H2O + an all-trans-retinyl ester <-> oleate + all-trans-retinol  (intracellular)
   Genes: MetaCyc_GHN6_1287_MONOMER or MetaCyc_GHN6_2509_MONOMER or MetaCyc_GHN6_3895_MONOMER or MetaCyc_GHN6_4248_MONOMER or MetaCyc_GHN6_4654_MONOMER or MetaCyc_GHN6_4772_MONOMER or MetaCyc_GHN6_5361_MONOMER or MetaCyc_GHN6_5675_MONOMER or MetaCyc_GHN6_7070_MONOMER

548. MNXR62631_i, EC 3.1.1.3
   H2O + a dietary all-trans-retinyl ester <-> oleate + all-trans-retinol  (intracellular)
   Genes: MetaCyc_GHN6_5725_MONOMER

549. MNXR49832_i, EC 2.8.1.7
   L-cysteine zwitterion + a [ThiI sulfur-carrier protein]-L-cysteine <-> a [ThiI sulfur-carrier protein]-S-sulfanylcysteine + L-alanine zwitterion  (intracellular)
   Genes: MetaCyc_GHN6_1018_MONOMER or MetaCyc_GHN6_2438_MONOMER or MetaCyc_GHN6_3099_MONOMER

550. MNXR24016_i
   a ThiI sulfur-carrier protein + AMP + a thiocarboxy-adenylated-[ThiS-Protein] <-> a [ThiI sulfur-carrier protein]-S-sulfanylcysteine + a carboxy-adenylated-[ThiS sulfur-carrier protein]  (intracellular)

551. MNXR21031_i
   (5-hydroxyindol-3-yl)acetaldehyde + L-cysteine zwitterion <-> 5-hydroxyindole thiazolidine carboxylate + H2O  (intracellular)

552. MNXR63988_i, EC 1.17.4.-
   H2O + dGDP + an oxidized NrdH glutaredoxin-like protein <-> GDP(2-) + a reduced NrdH glutaredoxin-like protein  (intracellular)

553. MNXR62119_i, EC 1.17.4.-
   CDP + an oxidized NrdH glutaredoxin-like protein <-> H2O + dCDP + a reduced NrdH glutaredoxin-like protein  (intracellular)

554. MNXR63986_i, EC 1.17.4.-
   UDP + a reduced NrdH glutaredoxin-like protein <-> H2O + dUDP + an oxidized NrdH glutaredoxin-like protein  (intracellular)

555. MNXR63987_i, EC 1.17.4.-
   H2O + dADP + an oxidized NrdH glutaredoxin-like protein <-> ADP + a reduced NrdH glutaredoxin-like protein  (intracellular)

556. MNXR55552_i, EC 2.7.6.5
   H(+) + guanosine 3',5'-bis(diphosphate) + AMP <-> ATP + GDP(2-)  (intracellular)
   Genes: MetaCyc_GHN6_2365_MONOMER or MetaCyc_GHN6_2366_MONOMER

557. Itaconate:CoA ligase (GDP-forming), EC 6.2.1.4
   H(+) + CoA + itaconate(2-) + GTP <-> itaconyl-CoA(5-) + GDP(2-) + phosphate  (intracellular)
   Genes: MetaCyc_GHN6_6202_MONOMER
   KEGG R02405

558. MNXR61575_i, EC 2.4.1.36
   H(+) + alpha-D-glucose 6-phosphate(2-) + GDP-D-glucose <-> H(+) + GDP(2-) + alpha,alpha-trehalose 6-phosphate(2-)  (intracellular)

559. MNXR54908_i
   H(+) + (S)-lactate + GTP <-> H(+) + (2S)-2-phospholactate + GDP(2-)  (intracellular)

560. MNXR61591_i, EC 2.4.1.83
   H(+) + a dolichyl phosphate + GDP-alpha-D-mannose <-> GDP(2-) + a dolichyl β-D-mannosyl phosphate  (intracellular)
   Genes: MetaCyc_GHN6_3685_MONOMER

561. MNXR22870_i, EC 2.4.1.-
   H(+) + alpha,alpha-trehalose 6-phosphate(2-) + ADP <-> alpha-D-glucose 6-phosphate(2-) + ADP-D-glucose  (intracellular)

562. MNXR61972_i, EC 2.4.1.21
   ADP + alpha-D-glucose <-> ADP-D-glucose + alpha-D-glucose  (intracellular)
   Genes: MetaCyc_GHN6_4882_MONOMER

563. MNXR39720_i, EC 3.2.1.20
   H2O + alpha-maltotriose <-> beta-maltose + alpha-D-glucose  (intracellular)

564. MNXR36980_i, EC 5.4.99.16
   alpha,alpha-trehalose <-> beta-maltose  (intracellular)
   Genes: MetaCyc_GHN6_981_MONOMER

565. MNXR61672_i, EC 3.2.1.1
   starch + H2O <-> glucose + beta-maltose  (intracellular)
   Genes: MetaCyc_GHN6_5174_MONOMER or MetaCyc_GHN6_6095_MONOMER

566. MNXR62565_i, EC 3.2.1.-
   starch + H2O <-> D-glucopyranose + linear maltodextrin + beta-maltose  (intracellular)
   Genes: MetaCyc_GHN6_5174_MONOMER or MetaCyc_GHN6_6095_MONOMER

567. MNXR61837_i, EC 5.4.99.15
   linear maltodextrin <-> a maltooligosyl-trehalose  (intracellular)
   Genes: MetaCyc_GHN6_2336_MONOMER

568. MNXR61690_i, EC 3.2.1.141
   alpha,alpha-trehalose + linear maltodextrin <-> a maltooligosyl-trehalose  (intracellular)
   Genes: MetaCyc_GHN6_5174_MONOMER or MetaCyc_GHN6_6095_MONOMER or MetaCyc_GHN6_2335_MONOMER

569. 1,4-alpha-D-Glucan:orthophosphate alpha-D-glucosyltransferase, EC 2.4.1.1
   linear maltodextrin + phosphate <-> linear maltodextrin + alpha-D-glucose 1-phosphate(2-)  (intracellular)
   Genes: MetaCyc_GHN6_995_MONOMER
   KEGG R01821, R06050

570. MNXR63227_i, EC 3.2.1.68
   H2O + glycogen <-> linear maltodextrin  (intracellular)
   Genes: MetaCyc_GHN6_2337_MONOMER

571. MNXR62566_i, EC 2.4.1.25
   linear maltodextrin + alpha-D-glucose <-> linear maltodextrin + beta-maltose  (intracellular)
   Genes: MetaCyc_GHN6_5168_MONOMER

572. MNXR39730_i, EC 2.4.1.25
   beta-D-glucose + alpha-maltotetraose <-> alpha-maltotriose + beta-maltose  (intracellular)
   Genes: MetaCyc_GHN6_5168_MONOMER

573. MNXR39737_i, EC 2.4.1.1
   alpha-maltotriose + alpha-D-glucose 1-phosphate(2-) <-> alpha-maltotetraose + phosphate  (intracellular)
   Genes: MetaCyc_GHN6_995_MONOMER

574. MNXR63884_i, EC 3.2.1.33
   H2O + limit dextrin <-> alpha-maltotetraose + a debranched limit dextrin  (intracellular)
   Genes: MetaCyc_GHN6_998_MONOMER

575. MNXR37839_i, EC 2.4.1.1
   alpha-D-glucose 1-phosphate(2-) <-> a debranched limit dextrin + phosphate  (intracellular)
   Genes: MetaCyc_GHN6_995_MONOMER

576. MNXR19762_i, EC 3.2.1.33
   beta-D-glucose + a debranched limit dextrin <-> a limit dextrin with short branches + H2O  (intracellular)

577. MNXR63669_i, EC 2.4.1.25
   limit dextrin <-> a limit dextrin with short branches  (intracellular)
   Genes: MetaCyc_GHN6_5168_MONOMER

578. MNXR37145_i, EC 2.4.1.1
   alpha-maltotetraose + alpha-D-glucose 1-phosphate(2-) <-> glycogen + phosphate  (intracellular)
   Genes: MetaCyc_GHN6_995_MONOMER

579. MNXR61973_i, EC 2.4.1.1
   limit dextrin + alpha-D-glucose 1-phosphate(2-) <-> glycogen + phosphate  (intracellular)
   Genes: MetaCyc_GHN6_995_MONOMER

580. MNXR61970_i, EC 2.4.1.18
   alpha-D-glucose <-> glycogen  (intracellular)
   Genes: MetaCyc_GHN6_979_MONOMER

581. MNXR62592_i, EC 2.4.1.25
   alpha-maltotriose + glucan <-> D-glucopyranose + glucan  (intracellular)
   Genes: MetaCyc_GHN6_5168_MONOMER

582. MNXR61962_i, EC 5.3.1.5
   D-glucopyranose <-> keto-D-fructose  (intracellular)
   Genes: MetaCyc_GHN6_1472_MONOMER or MetaCyc_GHN6_1533_MONOMER or MetaCyc_GHN6_7092_MONOMER

583. MNXR63785_i
   H(+) + UDP + alpha,alpha-trehalose <-> D-glucopyranose + UDP-D-glucose(2-)  (intracellular)
   Genes: MetaCyc_GHN6_981_MONOMER

584. MNXR63367_i, EC 2.4.1.11
   a glucosylated glycogenin + UDP <-> a glucosylated glycogenin + UDP-D-glucose(2-)  (intracellular)
   Genes: MetaCyc_GHN6_4882_MONOMER

585. alpha,alpha-trehalose:phosphate alpha-D-glucosyltransferase, EC 2.4.1.231
   alpha,alpha-trehalose + phosphate <-> alpha-D-glucose 1-phosphate(2-) + alpha-D-glucose  (intracellular)
   Genes: MetaCyc_GHN6_981_MONOMER
   KEGG R07265

586. MNXR14470_i, EC 3.2.1.-, 3.2.1.20, 3.2.1.3
   H2O + nigerose <-> 2 alpha-D-glucose  (intracellular)
   Genes: MetaCyc_GHN6_133_MONOMER or MetaCyc_GHN6_134_MONOMER or MetaCyc_GHN6_231_MONOMER or MetaCyc_GHN6_699_MONOMER or MetaCyc_GHN6_701_MONOMER or MetaCyc_GHN6_1181_MONOMER or MetaCyc_GHN6_1903_MONOMER or MetaCyc_GHN6_3064_MONOMER or MetaCyc_GHN6_3450_MONOMER or MetaCyc_GHN6_3454_MONOMER or MetaCyc_GHN6_3456_MONOMER or MetaCyc_GHN6_3458_MONOMER or MetaCyc_GHN6_3480_MONOMER or MetaCyc_GHN6_3629_MONOMER or MetaCyc_GHN6_5262_MONOMER or MetaCyc_GHN6_5629_MONOMER or MetaCyc_GHN6_5686_MONOMER or MetaCyc_GHN6_5691_MONOMER or MetaCyc_GHN6_5695_MONOMER or MetaCyc_GHN6_6290_MONOMER

587. MNXR61734_i, EC 3.2.1.1, 3.2.1.98
   H2O + alpha-D-glucose <-> alpha-maltohexaose + alpha-D-glucose  (intracellular)
   Genes: MetaCyc_GHN6_5174_MONOMER or MetaCyc_GHN6_6095_MONOMER

588. MNXR61869_i, EC 3.2.1.1
   H2O + alpha-D-glucose <-> alpha-maltopentaose + alpha-D-glucose  (intracellular)
   Genes: MetaCyc_GHN6_5174_MONOMER or MetaCyc_GHN6_6095_MONOMER

589. MNXR63885_i, EC 2.4.1.1
   phosphate + alpha-D-glucose <-> alpha-D-glucose 1-phosphate(2-) + alpha-D-glucose  (intracellular)
   Genes: MetaCyc_GHN6_995_MONOMER

590. MNXR22483_i, EC 2.4.1.25
   a long-linear glucan + alpha-D-glucose <-> a short glucan  (intracellular)
   Genes: MetaCyc_GHN6_5168_MONOMER

591. MNXR22480_i, EC 3.2.1.1
   H2O + a long-linear glucan <-> a short glucan  (intracellular)
   Genes: MetaCyc_GHN6_5174_MONOMER or MetaCyc_GHN6_6095_MONOMER

592. MNXR37629_i, EC 2.4.1.1
   a long-linear glucan + phosphate <-> a long-linear glucan + alpha-D-glucose 1-phosphate(2-)  (intracellular)
   Genes: MetaCyc_GHN6_995_MONOMER

593. MNXR37560_i, EC 2.4.1.1
   a linear malto-oligosaccharide + phosphate <-> a linear malto-oligosaccharide + alpha-D-glucose 1-phosphate(2-)  (intracellular)
   Genes: MetaCyc_GHN6_995_MONOMER

594. MNXR37313_i
   beta-D-glucose 1-phosphate(2-) <-> alpha-D-glucose 1-phosphate(2-)  (intracellular)

595. MNXR36807_i, EC 2.6.1.50
   1-ammonio-1-deoxy-scyllo-inositol + 2-oxoglutaramate <-> L-glutamine zwitterion + 2D-2,3,5/4,6-pentahydroxycyclohexanone  (intracellular)

596. Phosphoenolpyruvate:glycerone phosphotransferase, EC 2.7.1.121
   pyruvate + glycerone phosphate <-> glycerone + phosphoenolpyruvate  (intracellular)
   Genes: MetaCyc_GHN6_1243_MONOMER
   KEGG R01012

597. MNXR23192_i
   H(+) + HSO(3)(-) <-> HSO(3)(-)  (intracellular)

598. MNXR64198_i
   thioredoxin <-> thioredoxin disulfide + 2 e(-)  (intracellular)

599. 2'-Deoxyribonucleoside diphosphate:oxidized-thioredoxin 2'-oxidoreductase, EC 1.17.4.1
   thioredoxin + ribonucleoside diphosphate <-> thioredoxin disulfide + H2O + 2'-deoxyribonucleoside diphosphate  (intracellular)
   Genes: MetaCyc_GHN6_451_MONOMER or MetaCyc_GHN6_1172_MONOMER
   KEGG R04294

600. MNXR63596_i, EC 1.8.4.11
   thioredoxin + a protein-L-methionine-(S)-S-oxide <-> thioredoxin disulfide + H2O + L-methionine zwitterion  (intracellular)
   Genes: MetaCyc_GHN6_688_MONOMER

601. MNXR61744_i, EC 3.4.11.18
   H2O + a protein with N-terminal methionine <-> L-methionine zwitterion + a peptide  (intracellular)
   Genes: MetaCyc_GHN6_1165_MONOMER or MetaCyc_GHN6_6247_MONOMER

602. MNXR61474_i, EC 1.8.4.12
   thioredoxin + a protein-L-methionine-(R)-S-oxide <-> thioredoxin disulfide + H2O + L-methionine zwitterion  (intracellular)
   Genes: MetaCyc_GHN6_3682_MONOMER

603. MNXR61742_i, EC 3.4.11.15, 3.4.11.20, 3.4.11.21, 3.4.11.3, 3.4.11.6, 3.4.18.1, 3.4.21.-, 3.4.21.1, 3.4.21.10, 3.4.21.100, 3.4.21.102, 3.4.21.103, 3.4.21.106, 3.4.21.107, 3.4.21.108, 3.4.21.109, 3.4.21.112, 3.4.21.117, 3.4.21.118, 3.4.21.12, 3.4.21.19, 3.4.21.2, 3.4.21.20, 3.4.21.25, 3.4.21.26, 3.4.21.3, 3.4.21.34, 3.4.21.35, 3.4.21.36, 3.4.21.37, 3.4.21.39, 3.4.21.4, 3.4.21.48, 3.4.21.49, 3.4.21.50, 3.4.21.53, 3.4.21.57, 3.4.21.59, 3.4.21.61, 3.4.21.62, 3.4.21.63, 3.4.21.64, 3.4.21.65, 3.4.21.66, 3.4.21.67, 3.4.21.70, 3.4.21.71, 3.4.21.76, 3.4.21.78, 3.4.21.79, 3.4.21.80, 3.4.21.81, 3.4.21.82, 3.4.21.90, 3.4.21.91, 3.4.21.92, 3.4.21.93, 3.4.21.94, 3.4.21.96, 3.4.21.97, 3.4.21.99, 3.4.22.1, 3.4.22.10, 3.4.22.15, 3.4.22.16, 3.4.22.2, 3.4.22.25, 3.4.22.27, 3.4.22.3, 3.4.22.30, 3.4.22.31, 3.4.22.32, 3.4.22.33, 3.4.22.34, 3.4.22.35, 3.4.22.37, 3.4.22.38, 3.4.22.39, 3.4.22.41, 3.4.22.42, 3.4.22.43, 3.4.22.44, 3.4.22.46, 3.4.22.47, 3.4.22.48, 3.4.22.50, 3.4.22.51, 3.4.22.52, 3.4.22.6, 3.4.22.67, 3.4.22.7, 3.4.22.8, 3.4.23.1, 3.4.23.12, 3.4.23.16, 3.4.23.18, 3.4.23.19, 3.4.23.2, 3.4.23.20, 3.4.23.21, 3.4.23.22, 3.4.23.23, 3.4.23.24, 3.4.23.25, 3.4.23.26, 3.4.23.28, 3.4.23.29, 3.4.23.3, 3.4.23.30, 3.4.23.31, 3.4.23.32, 3.4.23.34, 3.4.23.40, 3.4.23.41, 3.4.23.42, 3.4.23.44, 3.4.23.47, 3.4.23.49, 3.4.23.5, 3.4.24.1, 3.4.24.11, 3.4.24.12, 3.4.24.15, 3.4.24.17, 3.4.24.18, 3.4.24.20, 3.4.24.21, 3.4.24.22, 3.4.24.23, 3.4.24.24, 3.4.24.25, 3.4.24.26, 3.4.24.27, 3.4.24.28, 3.4.24.29, 3.4.24.30, 3.4.24.31, 3.4.24.33, 3.4.24.34, 3.4.24.35, 3.4.24.36, 3.4.24.37, 3.4.24.38, 3.4.24.39, 3.4.24.40, 3.4.24.41, 3.4.24.42, 3.4.24.43, 3.4.24.44, 3.4.24.45, 3.4.24.46, 3.4.24.47, 3.4.24.48, 3.4.24.49, 3.4.24.50, 3.4.24.51, 3.4.24.52, 3.4.24.53, 3.4.24.54, 3.4.24.6, 3.4.24.60, 3.4.24.61, 3.4.24.62, 3.4.24.63, 3.4.24.65, 3.4.24.66, 3.4.24.67, 3.4.24.69, 3.4.24.72, 3.4.24.73, 3.4.24.74, 3.4.24.78, 3.4.24.81, 3.4.24.83, 3.4.24.85, 3.4.25.1, 5.3.4.1
   protein polypeptide chain <-> a peptide  (intracellular)
   Genes: MetaCyc_GHN6_2615_MONOMER or MetaCyc_GHN6_1977_MONOMER or MetaCyc_GHN6_1978_MONOMER or MetaCyc_GHN6_6418_MONOMER or MetaCyc_GHN6_5661_MONOMER or MetaCyc_GHN6_4644_MONOMER

604. MNXR61786_i, EC 3.4.21.89
   H2O + a peptide with a leader sequence <-> a leader sequence + a peptide  (intracellular)
   Genes: MetaCyc_GHN6_1091_MONOMER

605. MNXR61809_i, EC 3.4.24.57
   H2O + a O-sialoglycoprotein <-> a peptide  (intracellular)
   Genes: MetaCyc_GHN6_6226_MONOMER

606. MNXR61806_i, EC 3.4.24.32, 3.5.1.28
   H2O + peptidoglycan <-> N-acetylmuramate + a peptide  (intracellular)
   Genes: MetaCyc_GHN6_66_MONOMER

607. MNXR22911_i, EC 4.2.1.119
   H2O + a trans-2-enoyl-CoA <-> a (3R)-3-hydroxyacyl-CoA  (intracellular)
   Genes: MetaCyc_GHN6_516_MONOMER or MetaCyc_GHN6_997_MONOMER or MetaCyc_GHN6_1280_MONOMER or MetaCyc_GHN6_1283_MONOMER or MetaCyc_GHN6_1388_MONOMER or MetaCyc_GHN6_1661_MONOMER or MetaCyc_GHN6_2523_MONOMER or MetaCyc_GHN6_2541_MONOMER or MetaCyc_GHN6_2561_MONOMER or MetaCyc_GHN6_2597_MONOMER or MetaCyc_GHN6_2702_MONOMER or MetaCyc_GHN6_2708_MONOMER or MetaCyc_GHN6_2822_MONOMER or MetaCyc_GHN6_2827_MONOMER or MetaCyc_GHN6_2862_MONOMER or MetaCyc_GHN6_2867_MONOMER or MetaCyc_GHN6_2877_MONOMER or MetaCyc_GHN6_2879_MONOMER or MetaCyc_GHN6_2905_MONOMER or MetaCyc_GHN6_2911_MONOMER or MetaCyc_GHN6_2918_MONOMER or MetaCyc_GHN6_3258_MONOMER or MetaCyc_GHN6_3270_MONOMER or MetaCyc_GHN6_3272_MONOMER or MetaCyc_GHN6_3275_MONOMER or MetaCyc_GHN6_3290_MONOMER or MetaCyc_GHN6_3292_MONOMER or MetaCyc_GHN6_3304_MONOMER or MetaCyc_GHN6_3350_MONOMER or MetaCyc_GHN6_3371_MONOMER or MetaCyc_GHN6_3417_MONOMER or MetaCyc_GHN6_3425_MONOMER or MetaCyc_GHN6_3527_MONOMER or MetaCyc_GHN6_3743_MONOMER or MetaCyc_GHN6_4025_MONOMER or MetaCyc_GHN6_4153_MONOMER or MetaCyc_GHN6_4230_MONOMER or MetaCyc_GHN6_4231_MONOMER or MetaCyc_GHN6_4234_MONOMER or MetaCyc_GHN6_4237_MONOMER or MetaCyc_GHN6_4301_MONOMER or MetaCyc_GHN6_4304_MONOMER or MetaCyc_GHN6_4340_MONOMER or MetaCyc_GHN6_4342_MONOMER or MetaCyc_GHN6_4390_MONOMER or MetaCyc_GHN6_4524_MONOMER or MetaCyc_GHN6_4813_MONOMER or MetaCyc_GHN6_4872_MONOMER or MetaCyc_GHN6_5051_MONOMER or MetaCyc_GHN6_5092_MONOMER or MetaCyc_GHN6_5094_MONOMER or MetaCyc_GHN6_5100_MONOMER or MetaCyc_GHN6_5102_MONOMER or MetaCyc_GHN6_5103_MONOMER or MetaCyc_GHN6_5148_MONOMER or MetaCyc_GHN6_5268_MONOMER or MetaCyc_GHN6_5277_MONOMER or MetaCyc_GHN6_5291_MONOMER or MetaCyc_GHN6_5311_MONOMER or MetaCyc_GHN6_5316_MONOMER or MetaCyc_GHN6_5318_MONOMER or MetaCyc_GHN6_5319_MONOMER or MetaCyc_GHN6_5344_MONOMER or MetaCyc_GHN6_5371_MONOMER or MetaCyc_GHN6_5432_MONOMER or MetaCyc_GHN6_5443_MONOMER or MetaCyc_GHN6_5455_MONOMER or MetaCyc_GHN6_5576_MONOMER or MetaCyc_GHN6_5590_MONOMER or MetaCyc_GHN6_5605_MONOMER or MetaCyc_GHN6_5613_MONOMER or MetaCyc_GHN6_5676_MONOMER or MetaCyc_GHN6_5764_MONOMER or MetaCyc_GHN6_5783_MONOMER

608. MNXR22956_i, EC 4.2.1.17
   a cis-2-enoyl-CoA + H2O <-> a (3R)-3-hydroxyacyl-CoA  (intracellular)
   Genes: MetaCyc_GHN6_516_MONOMER or MetaCyc_GHN6_997_MONOMER or MetaCyc_GHN6_1280_MONOMER or MetaCyc_GHN6_1283_MONOMER or MetaCyc_GHN6_1388_MONOMER or MetaCyc_GHN6_1661_MONOMER or MetaCyc_GHN6_2523_MONOMER or MetaCyc_GHN6_2541_MONOMER or MetaCyc_GHN6_2561_MONOMER or MetaCyc_GHN6_2597_MONOMER or MetaCyc_GHN6_2702_MONOMER or MetaCyc_GHN6_2708_MONOMER or MetaCyc_GHN6_2822_MONOMER or MetaCyc_GHN6_2827_MONOMER or MetaCyc_GHN6_2862_MONOMER or MetaCyc_GHN6_2867_MONOMER or MetaCyc_GHN6_2877_MONOMER or MetaCyc_GHN6_2879_MONOMER or MetaCyc_GHN6_2905_MONOMER or MetaCyc_GHN6_2911_MONOMER or MetaCyc_GHN6_2918_MONOMER or MetaCyc_GHN6_3258_MONOMER or MetaCyc_GHN6_3270_MONOMER or MetaCyc_GHN6_3272_MONOMER or MetaCyc_GHN6_3275_MONOMER or MetaCyc_GHN6_3290_MONOMER or MetaCyc_GHN6_3292_MONOMER or MetaCyc_GHN6_3304_MONOMER or MetaCyc_GHN6_3350_MONOMER or MetaCyc_GHN6_3371_MONOMER or MetaCyc_GHN6_3417_MONOMER or MetaCyc_GHN6_3425_MONOMER or MetaCyc_GHN6_3527_MONOMER or MetaCyc_GHN6_3743_MONOMER or MetaCyc_GHN6_4025_MONOMER or MetaCyc_GHN6_4153_MONOMER or MetaCyc_GHN6_4230_MONOMER or MetaCyc_GHN6_4231_MONOMER or MetaCyc_GHN6_4234_MONOMER or MetaCyc_GHN6_4237_MONOMER or MetaCyc_GHN6_4301_MONOMER or MetaCyc_GHN6_4304_MONOMER or MetaCyc_GHN6_4340_MONOMER or MetaCyc_GHN6_4342_MONOMER or MetaCyc_GHN6_4390_MONOMER or MetaCyc_GHN6_4524_MONOMER or MetaCyc_GHN6_4813_MONOMER or MetaCyc_GHN6_4872_MONOMER or MetaCyc_GHN6_5051_MONOMER or MetaCyc_GHN6_5092_MONOMER or MetaCyc_GHN6_5094_MONOMER or MetaCyc_GHN6_5100_MONOMER or MetaCyc_GHN6_5102_MONOMER or MetaCyc_GHN6_5103_MONOMER or MetaCyc_GHN6_5148_MONOMER or MetaCyc_GHN6_5268_MONOMER or MetaCyc_GHN6_5277_MONOMER or MetaCyc_GHN6_5291_MONOMER or MetaCyc_GHN6_5311_MONOMER or MetaCyc_GHN6_5316_MONOMER or MetaCyc_GHN6_5318_MONOMER or MetaCyc_GHN6_5319_MONOMER or MetaCyc_GHN6_5344_MONOMER or MetaCyc_GHN6_5371_MONOMER or MetaCyc_GHN6_5432_MONOMER or MetaCyc_GHN6_5443_MONOMER or MetaCyc_GHN6_5455_MONOMER or MetaCyc_GHN6_5576_MONOMER or MetaCyc_GHN6_5590_MONOMER or MetaCyc_GHN6_5605_MONOMER or MetaCyc_GHN6_5613_MONOMER or MetaCyc_GHN6_5676_MONOMER or MetaCyc_GHN6_5764_MONOMER or MetaCyc_GHN6_5783_MONOMER or MetaCyc_GHN6_523_MONOMER

609. MNXR20332_i, EC 5.3.3.8
   a cis-3-enoyl-CoA <-> a trans-2-enoyl-CoA  (intracellular)
   Genes: MetaCyc_GHN6_5764_MONOMER

610. MNXR55516_i, EC 1.1.5.3, 1.1.99.5
   Ubiquinone-8 + sn-glycerol 3-phosphate(2-) <-> ubiquinol-8 + glycerone phosphate  (intracellular)
   Genes: MetaCyc_GHN6_1249_MONOMER or MetaCyc_GHN6_5804_MONOMER

611. MNXR49865_i, EC 1.1.5.3
   glycerone phosphate + an electron-transfer-related quinol <-> an electron-transfer-related quinone + sn-glycerol 3-phosphate(2-)  (intracellular)
   Genes: MetaCyc_GHN6_1249_MONOMER or MetaCyc_GHN6_5804_MONOMER

612. MNXR63856_i
   sn-glycerol 1-phosphate(2-) + a diacylglycerol prolipoprotein <-> a prolipoprotein + sn-glycerol 3-phosphate(2-)  (intracellular)
   Genes: MetaCyc_GHN6_5006_MONOMER

613. citrate hydroxymutase, EC 4.2.1.3
   isocitrate(3-) <-> citrate  (intracellular)
   Genes: FraEuI1c_2259
   KEGG R01324

614. 3-isopropylmalate dehydratase, EC 4.2.1.33
   (2S)-2-isopropylmalate(2-) <-> (2R,3S)-3-isopropylmalate(2-)  (intracellular)
   Genes: FraEuI1c_1036 or FraEuI1c_1037 or MetaCyc_GHN6_1055_MONOMER or MetaCyc_GHN6_1056_MONOMER
   KEGG R10170

615. MNXR24190_i, EC 6.5.1.-
   a 3' half-tRNA molecule with a hydroxyl on its 5' end <-> a ligated tRNA  (intracellular)
   Genes: MetaCyc_GHN6_7146_MONOMER

616. MNXR5372_i, EC 2.7.1.17
   H(+) + D-xylulose 5-phosphate(2-) + ADP <-> ATP + D-xylulose  (intracellular)
   Genes: MetaCyc_GHN6_7093_MONOMER

617. MNXR32942_i, EC 5.3.1.5
   aldehydo-D-xylose <-> D-xylulose  (intracellular)
   Genes: MetaCyc_GHN6_1472_MONOMER or MetaCyc_GHN6_1533_MONOMER or MetaCyc_GHN6_7092_MONOMER

618. MNXR22021_i, EC 3.1.1.1
   H2O + salicyl-6-hydroxy-2-cyclohexene-on-oyl <-> H(+) + salicyl alcohol + 6-hydroxy-2-cyclohexen-one-carboxylate  (intracellular)
   Genes: MetaCyc_GHN6_1287_MONOMER or MetaCyc_GHN6_2509_MONOMER or MetaCyc_GHN6_3895_MONOMER or MetaCyc_GHN6_4248_MONOMER or MetaCyc_GHN6_4654_MONOMER or MetaCyc_GHN6_4772_MONOMER or MetaCyc_GHN6_5361_MONOMER or MetaCyc_GHN6_5675_MONOMER or MetaCyc_GHN6_7070_MONOMER

619. MNXR22022_i, EC 3.1.1.1
   H2O + benzyl-6-hydroxy-2-cyclohexene-on-oyl <-> H(+) + benzyl alcohol + 6-hydroxy-2-cyclohexen-one-carboxylate  (intracellular)
   Genes: MetaCyc_GHN6_1287_MONOMER or MetaCyc_GHN6_2509_MONOMER or MetaCyc_GHN6_3895_MONOMER or MetaCyc_GHN6_4248_MONOMER or MetaCyc_GHN6_4654_MONOMER or MetaCyc_GHN6_4772_MONOMER or MetaCyc_GHN6_5361_MONOMER or MetaCyc_GHN6_5675_MONOMER or MetaCyc_GHN6_7070_MONOMER

620. MNXR24087_i, EC 3.1.3.-
   H2O + a protein L-serine phosphate <-> a [protein]-L-serine + phosphate  (intracellular)
   Genes: MetaCyc_GHN6_89_MONOMER or MetaCyc_GHN6_152_MONOMER or MetaCyc_GHN6_392_MONOMER or MetaCyc_GHN6_3440_MONOMER or MetaCyc_GHN6_4965_MONOMER or MetaCyc_GHN6_5150_MONOMER or MetaCyc_GHN6_5181_MONOMER or MetaCyc_GHN6_6527_MONOMER or MetaCyc_GHN6_6657_MONOMER or MetaCyc_GHN6_7069_MONOMER

621. MNXR19655_i, EC 3.1.22.4
   DNA combined with exogenous DNA to form a recombinational junction <-> resolution of recombinational junction formation of two intact strands  (intracellular)
   Genes: MetaCyc_GHN6_1686_MONOMER or MetaCyc_GHN6_2358_MONOMER

622. MNXR21171_i, EC 3.1.3.25
   H2O + 1D-myo-inositol 2-acetamido-2-deoxy-alpha-D-glucopyranoside 3-phosphate(2-) <-> 1D-myo-inositol 2-acetamido-2-deoxy-alpha-D-glucopyranoside + phosphate  (intracellular)

623. MNXR63995_i
   actinorhodin intermediate <-> 2 Dihydrokalafungin  (intracellular)

624. MNXR63993_i, EC 2.3.1.-
   octaketide <-> a (1'-hydroxy-3',5'-dioxo-2'-(3''-oxobutanoyl)cyclohexyl)-3,5-dioxohexanethioate-[PKS-acp]  (intracellular)

625. beta-Lactamhydrolase, EC 3.5.2.6
   beta-lactam + H2O <-> a substituted β-amino acid  (intracellular)
   Genes: MetaCyc_GHN6_345_MONOMER or MetaCyc_GHN6_430_MONOMER or MetaCyc_GHN6_1662_MONOMER or MetaCyc_GHN6_2583_MONOMER or MetaCyc_GHN6_2650_MONOMER or MetaCyc_GHN6_2809_MONOMER or MetaCyc_GHN6_3257_MONOMER or MetaCyc_GHN6_3601_MONOMER or MetaCyc_GHN6_3750_MONOMER or MetaCyc_GHN6_3820_MONOMER or MetaCyc_GHN6_4250_MONOMER or MetaCyc_GHN6_4586_MONOMER or MetaCyc_GHN6_4927_MONOMER or MetaCyc_GHN6_6017_MONOMER or MetaCyc_GHN6_6192_MONOMER or MetaCyc_GHN6_6678_MONOMER
   KEGG R03743

626. MNXR20475_i, EC 2.7.1.95
   H(+) + a kanamycin-3-phosphate + ADP <-> kanamycins + ATP  (intracellular)
   Genes: MetaCyc_GHN6_115_MONOMER or MetaCyc_GHN6_499_MONOMER or MetaCyc_GHN6_980_MONOMER or MetaCyc_GHN6_1296_MONOMER or MetaCyc_GHN6_1520_MONOMER or MetaCyc_GHN6_2572_MONOMER or MetaCyc_GHN6_2845_MONOMER or MetaCyc_GHN6_3262_MONOMER or MetaCyc_GHN6_3361_MONOMER or MetaCyc_GHN6_3549_MONOMER or MetaCyc_GHN6_3714_MONOMER or MetaCyc_GHN6_3756_MONOMER or MetaCyc_GHN6_3871_MONOMER or MetaCyc_GHN6_3908_MONOMER or MetaCyc_GHN6_3990_MONOMER or MetaCyc_GHN6_4101_MONOMER or MetaCyc_GHN6_4174_MONOMER or MetaCyc_GHN6_4351_MONOMER or MetaCyc_GHN6_4468_MONOMER or MetaCyc_GHN6_4482_MONOMER or MetaCyc_GHN6_4745_MONOMER or MetaCyc_GHN6_5273_MONOMER or MetaCyc_GHN6_5355_MONOMER or MetaCyc_GHN6_5425_MONOMER or MetaCyc_GHN6_5679_MONOMER or MetaCyc_GHN6_6635_MONOMER

627. MNXR9823_i, EC 3.3.2.8
   H2O + (4R)-limonene 1alpha,2alpha-epoxide <-> (1S,2S,4R)-limonene-1,2-diol  (intracellular)
   Genes: MetaCyc_GHN6_2075_MONOMER or MetaCyc_GHN6_3986_MONOMER

628. MNXR6608_i, EC 3.3.2.8
   limonene 1,2-epoxide + H2O <-> limonene-1,2-diol  (intracellular)
   Genes: MetaCyc_GHN6_2075_MONOMER or MetaCyc_GHN6_3986_MONOMER

629. MNXR21736_i, EC 1.11.1.19
   4 H(+) + phthalate(2-) + 2,2'-disulfonyl azobenzene + 3-[(4-amino-6-chloro-1,3,5-triazin-2-yl)amino]benzenesulfonate <-> Reactive Blue 5 + hydrogen peroxide  (intracellular)
   Genes: MetaCyc_GHN6_586_MONOMER or MetaCyc_GHN6_1599_MONOMER or MetaCyc_GHN6_3017_MONOMER or MetaCyc_GHN6_3610_MONOMER or MetaCyc_GHN6_6409_MONOMER

630. UDP-N-acetyl-D-glucosamine:1D-myo-inositol 3-phosphate alpha-D-glycosyltransferase, EC 2.4.1.250
   H(+) + UDP + 1D-myo-inositol 2-acetamido-2-deoxy-alpha-D-glucopyranoside 3-phosphate(2-) <-> UDP-N-acetyl-alpha-D-glucosamine(2-) + 1D-myo-inositol 3-phosphate(2-)  (intracellular)
   Genes: MetaCyc_GHN6_6387_MONOMER
   KEGG R09634

631. MNXR62354_i, EC 2.4.1.227
   H(+) + N-acetylmuramoyl-L-alanyl-D-glutamyl-L-lysyl-D-alanine-diphosphoundecaprenyl-N-acetylglucosamine + UDP <-> N-acetylmuramoyl-L-alanyl-γ-D-glutamyl-L-lysyl- D-alanyl-diphosphoundecaprenol + UDP-N-acetyl-alpha-D-glucosamine(2-)  (intracellular)

632. MNXR37391_i, EC 2.7.8.13
   ditrans,octacis-undecaprenyl phosphate + UDP-N-acetylmuramoyl-L-alanyl-γ-D-glutamyl-L-lysyl-D-alanine <-> N-acetylmuramoyl-L-alanyl-γ-D-glutamyl-L-lysyl- D-alanyl-diphosphoundecaprenol + UMP(2-)  (intracellular)
   Genes: MetaCyc_GHN6_2401_MONOMER

633. MNXR61617_i, EC 2.7.8.6
   UMP(2-) + α-D-galactosyl-diphosphoundecaprenol <-> ditrans,octacis-undecaprenyl phosphate + UDP-alpha-D-galactose  (intracellular)
   Genes: MetaCyc_GHN6_170_MONOMER or MetaCyc_GHN6_171_MONOMER or MetaCyc_GHN6_2319_MONOMER

634. MNXR36198_i, EC 2.7.8.13
   UDP-N-acetylmuramoyl-L-alanyl-gamma-D-glutamyl-L-lysyl-D-alanyl-D-alanine(3-) + ditrans,octacis-undecaprenyl phosphate <-> undecaprenyldiphosphonato-N-acetylmuramoyl-L-alanyl-D-gamma-glutamyl-L-lysyl-D-alanyl-D-alanine + UMP(2-)  (intracellular)
   Genes: MetaCyc_GHN6_2401_MONOMER

635. MNXR62269_i, EC 2.7.8.-
   UDP-N-acetylmuramoyl-L-alanyl-D-glutamyl-6-carboxy-L-lysyl-D-alanyl-D-alanine + trans,octacis-decaprenyl phosphate <-> N-acetylmuramoyl-pentapeptide-diphospho-decaprenol + UMP(2-)  (intracellular)
   Genes: MetaCyc_GHN6_2401_MONOMER

636. MNXR62270_i, EC 2.4.1.227
   H(+) + N-acetylglucosamine--N-acetylmuramyl-(pentapeptide) pyrophosphoryl-decaprenol + UDP <-> N-acetylmuramoyl-pentapeptide-diphospho-decaprenol + UDP-N-acetyl-alpha-D-glucosamine(2-)  (intracellular)
   Genes: MetaCyc_GHN6_2404_MONOMER

637. MNXR19964_i, EC 3.5.1.98
   N(6)-acetyl-L-lysine zwitterion + a deacetylated histone <-> an acetylated histone  (intracellular)
   Genes: MetaCyc_GHN6_1184_MONOMER

638. MNXR24206_i, EC 2.7.7.-
   an insertion sequence element IS30 <-> an insertion sequence IS30 with integrated transposon  (intracellular)
   Genes: MetaCyc_GHN6_6330_MONOMER

639. MNXR49662_i, EC 3.2.1.4
   cellodextrin <-> cellulose + H2O  (intracellular)
   Genes: MetaCyc_GHN6_133_MONOMER or MetaCyc_GHN6_134_MONOMER or MetaCyc_GHN6_231_MONOMER or MetaCyc_GHN6_699_MONOMER or MetaCyc_GHN6_701_MONOMER or MetaCyc_GHN6_1181_MONOMER or MetaCyc_GHN6_1903_MONOMER or MetaCyc_GHN6_3064_MONOMER or MetaCyc_GHN6_3450_MONOMER or MetaCyc_GHN6_3454_MONOMER or MetaCyc_GHN6_3456_MONOMER or MetaCyc_GHN6_3458_MONOMER or MetaCyc_GHN6_3480_MONOMER or MetaCyc_GHN6_3629_MONOMER or MetaCyc_GHN6_5262_MONOMER or MetaCyc_GHN6_5629_MONOMER or MetaCyc_GHN6_5686_MONOMER or MetaCyc_GHN6_5691_MONOMER or MetaCyc_GHN6_5695_MONOMER or MetaCyc_GHN6_6290_MONOMER